AGORA 1.03 Bifidobacterium breve HPH0326: Exchange/demand reaction
Organism: Bifidobacterium breve HPH0326
151 reactions and 106 genes.

- ATP + H2O -> ADP + H+ + phosphate in the cytosol. Demand for ATP, Cytosolic, no gene assigned.
- Pyridoxamine <-> in the extracellular space. exchange reaction for Pyridoxamine, encoded by 6666666.58908.peg.2086.
- Pyridoxal <-> in the extracellular space. exchange reaction for Pyridoxal, encoded by 6666666.58908.peg.2086.
- Pyridoxine <-> in the extracellular space. exchange reaction for Pyridoxine, encoded by 6666666.58908.peg.2086.
- -> DNA replication in the cytosol. DNA replication, encoded by 6666666.58908.peg.77 and 6666666.58908.peg.76 and 6666666.58908.peg.630 and 6666666.58908.peg.1582 and 6666666.58908.peg.790 and 6666666.58908.peg.1416 and (6666666.58908.peg.310 or 6666666.58908.peg.356 or 6666666.58908.peg.951 or 6666666.58908.peg.1766) and 6666666.58908.peg.1437 and 6666666.58908.peg.257 and 6666666.58908.peg.1436 and 6666666.58908.peg.1490 and 6666666.58908.peg.255 and 6666666.58908.peg.72 and 6666666.58908.peg.226 and 6666666.58908.peg.2153 and 6666666.58908.peg.73 and 6666666.58908.peg.882 and 6666666.58908.peg.779 and 6666666.58908.peg.1498.
- -> Protein biosynthesis in the cytosol. Protein biosynthesis, encoded by 6666666.58908.peg.1062 and 6666666.58908.peg.1115 and 6666666.58908.peg.1114 and 6666666.58908.peg.1119 and 6666666.58908.peg.1129 and 6666666.58908.peg.311 and 6666666.58908.peg.471 and 6666666.58908.peg.1117 and 6666666.58908.peg.1127 and 6666666.58908.peg.1128 and 6666666.58908.peg.973 and 6666666.58908.peg.1749 and 6666666.58908.peg.135 and 6666666.58908.peg.1945 and 6666666.58908.peg.1240 and 6666666.58908.peg.690 and 6666666.58908.peg.1123 and 6666666.58908.peg.1579 and 6666666.58908.peg.1654 and 6666666.58908.peg.1106 and 6666666.58908.peg.1944 and 6666666.58908.peg.324 and 6666666.58908.peg.1963 and 6666666.58908.peg.992 and 6666666.58908.peg.1112 and 6666666.58908.peg.885 and 6666666.58908.peg.837 and 6666666.58908.peg.1148 and 6666666.58908.peg.1126 and 6666666.58908.peg.71 and 6666666.58908.peg.1147 and 6666666.58908.peg.1178 and 6666666.58908.peg.1211 and 6666666.58908.peg.1431 and 6666666.58908.peg.1432 and 6666666.58908.peg.479 and 6666666.58908.peg.1080 and 6666666.58908.peg.1107 and 6666666.58908.peg.1130 and 6666666.58908.peg.952 and 6666666.58908.peg.309 and 6666666.58908.peg.1122 and 6666666.58908.peg.1121 and 6666666.58908.peg.899 and 6666666.58908.peg.689 and 6666666.58908.peg.1339 and 6666666.58908.peg.1125 and 6666666.58908.peg.1120 and 6666666.58908.peg.1116 and 6666666.58908.peg.325 and 6666666.58908.peg.1113 and 6666666.58908.peg.838 and 6666666.58908.peg.1917 and 6666666.58908.peg.273 and 6666666.58908.peg.339 and 6666666.58908.peg.323 and 6666666.58908.peg.1230 and (6666666.58908.peg.1118 or 6666666.58908.peg.667) and 6666666.58908.peg.452 and 6666666.58908.peg.1131 and 6666666.58908.peg.1124 and 6666666.58908.peg.1886 and 6666666.58908.peg.2157 and 6666666.58908.peg.312 and 6666666.58908.peg.1177 and 6666666.58908.peg.1261 and 6666666.58908.peg.1132 and 6666666.58908.peg.494 and 6666666.58908.peg.1108 and 6666666.58908.peg.1167 and 6666666.58908.peg.467 and 6666666.58908.peg.1104 and 6666666.58908.peg.1239.
- -> RNA transcription in the cytosol. RNA transcription, encoded by 6666666.58908.peg.60 and 6666666.58908.peg.1489 and 6666666.58908.peg.70 and 6666666.58908.peg.1105 and 6666666.58908.peg.1208 and 6666666.58908.peg.582 and 6666666.58908.peg.478 and 6666666.58908.peg.581 and 6666666.58908.peg.1097.
Boundary reactions, cytosol, leaves the system: 4-Hydroxy-benzyl alcohol; glycolaldehyde; cardiolipin (tetraoctadecanoyl, n-C18:0); cardiolipin (14-methyl-hexadecanoyl, anteiso-C17); cardiolipin (15-methyl-hexadecanoyl, iso-C17); KDO(2)-lipid IV(A) with laurate.
Boundary reactions, cytosol, both ways: 4,5-dihydroxy-2,3-pentanedione; Produced biomass.
Boundary reactions, extracellular space, both ways: (S)-propane-1,2-diol; 4-Aminobenzoate; 5-Methyltetrahydrofolate; chenodeoxycholate; acetate; acetaldehyde; N-acetyl-D-glucosamine; L-alanine; L-alanyl-L-aspartate; L-alanyl-L-glutamine; L-alanyl-L-glutamate; L-alanylglycine; L-alanyl-L-histidine; L-alanyl-L-leucine; L-alanyl-L-threonine; Amylopectin, 900 repeat units; amylose (n=300 repeat units, alpha-1,4-glc); D-Arabinose; L-arabinose; Arbutin; L-asparagine; L-aspartate(1-); Biotin; calcium(2+); Cadmium; L-cysteinylglycine; Cholate; N,N-diacetylchitobiose; Chloride; carbon dioxide; Co2+; Cu2+; L-cysteine; laurate; Dextrin; glycochenodeoxycholate; 2-deoxy-D-ribose; ethanol; Fe2+; Fe3+; Folate; Formate; D-Fructose; L-fucose; D-Galactose; galactitol; D-Glucosamine; glycolaldehyde; glycocholate; D-glucose; L-glutamine; L-glutamate(1-); Glycine; Glycyl-L-asparagine; Glycyl-L-aspartate; Glycerol; Gly-Cys; Glycyl-L-glutamine; Glycyl-L-glutamate; Glycylleucine; Glycyl-L-methionine; Glycylphenylalanine; Glycylproline; Glycyl-L-tyrosine; proton; Water; Hg2+; L-histidine; Hypoxanthine; L-isoleucine; potassium; Kestose (2 fru, 1 glc inulin-type fructo-oligosaccharide); Kestopentaose (4 fru, 1 glc inulin-type fructo-oligosaccharide); Kestotetraose (3 fru, 1 glc inulin-type fructo-oligosaccharide); (S)-lactate; Lactose; L-leucine; L-lysinium(1+); Maltose; Maltohexaose; maltotriose; D-Mannose; mannotriose (beta-1,4); Melibiose; D-Methionine; L-methionine; L-methionyl-L-alanine; L-methionine-R-sulfoxide; L-Methionine Sulfoxide; magnesium; Mn2+; D-Mannitol; Menaquinone 7; Sodium; Nicotinate; Ammonium; O2; octadecanoate (n-C18:0); oxalate(2-); Lead; L-phenylalanine; Protoheme; hydrogenphosphate; (R)-Pantothenate; Diphosphate; L-proline; Raffinose; D-ribose; Riboflavin; Salicin; D-glucitol; L-serine; Siroheme; sulfate; Spermidine; starch, structure 1 (1,6-{7[1,4-Glc], 4[1,4-Glc]}); starch, structure 2 (1,6-{2[1,4-Glc], [1,4-Glc]}); Stachyose; Succinate; Sucrose; Taurine; taurocholate; taurochenodeoxycholate; 5,6,7,8-Tetrahydrofolate; Thiamin; L-threonine; Trehalose; L-tryptophan; thiosulfate(2-); tetradecanoate (n-C14:0); L-tyrosine; Uridine; L-valine; Xanthine; aldehydo-D-xylose; Zinc.

Genes: 6666666.58908.peg.2086, 6666666.58908.peg.77, 6666666.58908.peg.76, 6666666.58908.peg.630, 6666666.58908.peg.1582, 6666666.58908.peg.790, 6666666.58908.peg.1416, 6666666.58908.peg.310, 6666666.58908.peg.356, 6666666.58908.peg.951, 6666666.58908.peg.1766, 6666666.58908.peg.1437, 6666666.58908.peg.257, 6666666.58908.peg.1436, 6666666.58908.peg.1490, 6666666.58908.peg.255, 6666666.58908.peg.72, 6666666.58908.peg.226, 6666666.58908.peg.2153, 6666666.58908.peg.73, 6666666.58908.peg.882, 6666666.58908.peg.779, 6666666.58908.peg.1498, 6666666.58908.peg.1062, 6666666.58908.peg.1115, 6666666.58908.peg.1114, 6666666.58908.peg.1119, 6666666.58908.peg.1129, 6666666.58908.peg.311, 6666666.58908.peg.471, 6666666.58908.peg.1117, 6666666.58908.peg.1127, 6666666.58908.peg.1128, 6666666.58908.peg.973, 6666666.58908.peg.1749, 6666666.58908.peg.135, 6666666.58908.peg.1945, 6666666.58908.peg.1240, 6666666.58908.peg.690, 6666666.58908.peg.1123, 6666666.58908.peg.1579, 6666666.58908.peg.1654, 6666666.58908.peg.1106, 6666666.58908.peg.1944, 6666666.58908.peg.324, 6666666.58908.peg.1963, 6666666.58908.peg.992, 6666666.58908.peg.1112, 6666666.58908.peg.885, 6666666.58908.peg.837, 6666666.58908.peg.1148, 6666666.58908.peg.1126, 6666666.58908.peg.71, 6666666.58908.peg.1147, 6666666.58908.peg.1178, 6666666.58908.peg.1211, 6666666.58908.peg.1431, 6666666.58908.peg.1432, 6666666.58908.peg.479, 6666666.58908.peg.1080, 6666666.58908.peg.1107, 6666666.58908.peg.1130, 6666666.58908.peg.952, 6666666.58908.peg.309, 6666666.58908.peg.1122, 6666666.58908.peg.1121, 6666666.58908.peg.899, 6666666.58908.peg.689, 6666666.58908.peg.1339, 6666666.58908.peg.1125, 6666666.58908.peg.1120, 6666666.58908.peg.1116, 6666666.58908.peg.325, 6666666.58908.peg.1113, 6666666.58908.peg.838, 6666666.58908.peg.1917, 6666666.58908.peg.273, 6666666.58908.peg.339, 6666666.58908.peg.323, 6666666.58908.peg.1230, 6666666.58908.peg.1118, 6666666.58908.peg.667, 6666666.58908.peg.452, 6666666.58908.peg.1131, 6666666.58908.peg.1124, 6666666.58908.peg.1886, 6666666.58908.peg.2157, 6666666.58908.peg.312, 6666666.58908.peg.1177, 6666666.58908.peg.1261, 6666666.58908.peg.1132, 6666666.58908.peg.494, 6666666.58908.peg.1108, 6666666.58908.peg.1167, 6666666.58908.peg.467, 6666666.58908.peg.1104, 6666666.58908.peg.1239, 6666666.58908.peg.60, 6666666.58908.peg.1489, 6666666.58908.peg.70, 6666666.58908.peg.1105, 6666666.58908.peg.1208, 6666666.58908.peg.582, 6666666.58908.peg.478, 6666666.58908.peg.581, 6666666.58908.peg.1097